A KEGG organism pathway
Organism: Paenibacillus sp. YPG26 (Prokaryotes > Bacteria > Bacilli > Paenibacillus)
Derived from the reference map by orthology, which does not show that the pathway is active here.
Only part of this genome's gene assignments is listed here.

Reactions:
  4-Methyl-2-oxopentanoate + Thiamin diphosphate => 3-Methyl-1-hydroxybutyl-ThPP. 4-Methyl-2-oxopentanoate + Thiamin diphosphate <=> 3-Methyl-1-hydroxybutyl-ThPP + CO2 (R07601, EC 1.2.4.4). Catalysed by 2-oxoisovalerate dehydrogenase E1 component subunit beta: LDO05_08100.
  3-Methyl-1-hydroxybutyl-ThPP + Enzyme N6-(lipoyl)lysine <=> [Dihydrolipoyllysine-residue (2-methylpropanoyl)transferase] S-(3-methylbutanoyl)dihydrolipoyllysine + Thiamin diphosphate (R07602, EC 1.2.4.4). Catalysed by 2-oxoisovalerate dehydrogenase E1 component subunit beta: LDO05_08100.
  Enzyme N6-(dihydrolipoyl)lysine => Enzyme N6-(lipoyl)lysine. Enzyme N6-(dihydrolipoyl)lysine + NAD+ <=> Enzyme N6-(lipoyl)lysine + NADH + H+ (R07618, EC 1.8.1.4). Catalysed by dihydrolipoyl dehydrogenase: lpdA (LDO05_08090), lpdA (LDO05_09310).
  3-Methyl-2-oxobutanoic acid + Thiamin diphosphate => 2-Methyl-1-hydroxypropyl-ThPP. 3-Methyl-2-oxobutanoic acid + Thiamin diphosphate <=> 2-Methyl-1-hydroxypropyl-ThPP + CO2 (R07599, EC 1.2.4.4). Catalysed by 2-oxoisovalerate dehydrogenase E1 component subunit beta: LDO05_08100.
  2-Methyl-1-hydroxypropyl-ThPP + Enzyme N6-(lipoyl)lysine <=> [Dihydrolipoyllysine-residue (2-methylpropanoyl)transferase] S-(2-methylpropanoyl)dihydrolipoyllysine + Thiamin diphosphate (R07600, EC 1.2.4.4). Catalysed by 2-oxoisovalerate dehydrogenase E1 component subunit beta: LDO05_08100.
  (S)-3-Methyl-2-oxopentanoic acid + Thiamin diphosphate => 2-Methyl-1-hydroxybutyl-ThPP. (S)-3-Methyl-2-oxopentanoic acid + Thiamin diphosphate <=> 2-Methyl-1-hydroxybutyl-ThPP + CO2 (R07603, EC 1.2.4.4). Catalysed by 2-oxoisovalerate dehydrogenase E1 component subunit beta: LDO05_08100.
  Enzyme N6-(lipoyl)lysine + 2-Methyl-1-hydroxybutyl-ThPP => [Dihydrolipoyllysine-residue (2-methylpropanoyl)transferase] S-(2-methylbutanoyl)dihydrolipoyllysine + Thiamin diphosphate. 2-Methyl-1-hydroxybutyl-ThPP + Enzyme N6-(lipoyl)lysine <=> [Dihydrolipoyllysine-residue (2-methylpropanoyl)transferase] S-(2-methylbutanoyl)dihydrolipoyllysine + Thiamin diphosphate (R07604, EC 1.2.4.4). Catalysed by 2-oxoisovalerate dehydrogenase E1 component subunit beta: LDO05_08100.

The pathway described above: Valine, leucine and isoleucine degradation - Paenibacillus sp. YPG26
KEGG pathway payg00280
Class: Metabolism > Amino acid metabolism
